iETEC_1333 (pascalaldo/bigg_models_data): Oxidative Phosphorylation
Organism: an organism or community that the file does not name
48 reactions and 85 genes.
The model file names no subsystems; reactions are grouped by the subsystem or pathway that their identifiers have in BiGG, VMH, KEGG or MetaCyc, so a group may be only a fragment of its pathway.

1. ATP synthase (four protons for one ATP) (periplasm) (ATPS4rpp), EC 3.6.3.14
   ADP [cytosol] + 4 H+ [periplasm] + Phosphate [cytosol] <=> ATP [cytosol] + H2O [cytosol] + 3 H+ [cytosol]
   Genes: ((ETEC_4027 and ETEC_4028 and ETEC_4029) and (ETEC_4022 and ETEC_4023 and ETEC_4024 and ETEC_4025 and ETEC_4026) and ETEC_4030) or ((ETEC_4027 and ETEC_4028 and ETEC_4029) and (ETEC_4022 and ETEC_4023 and ETEC_4024 and ETEC_4025 and ETEC_4026))

2. gamma-butyrobetainyl-CoA: carnitine CoA transferase (CRNBTCT), EC 2.8.3.21
   gamma-butyrobetainyl-CoA + L-Carnitine <=> L-Carnitinyl-CoA + gamma-butyrobetaine  (cytosol)
   Genes: ETEC_0038

3. carnitine-CoA racemase (CRNCAR), EC 5.1.1
   L-Carnitinyl-CoA <=> D-carnitinyl-CoA  (cytosol)
   Genes: ETEC_0036

4. crotonobetainyl-CoA: carnitine CoA transferase (CRNCBCT), EC 2.8.3.21
   L-Carnitine + crotonobetainyl-CoA <=> L-Carnitinyl-CoA + crotonobetaine  (cytosol)
   Genes: ETEC_0038

5. Carnityl-CoA dehydratse (CRNCDH), EC 4.2.1.149
   L-Carnitinyl-CoA <=> crotonobetainyl-CoA + H2O  (cytosol)
   Genes: ETEC_0036

6. Crotonobetaine-CoA Ligase (CTBTCAL2)
   ATP + CoA + crotonobetaine => ADP + crotonobetainyl-CoA + Phosphate  (cytosol)
   Genes: ETEC_0037

7. Carnitine-CoA Ligase (CRNCAL2)
   ATP + CoA + L-Carnitine => ADP + L-Carnitinyl-CoA + Phosphate  (cytosol)
   Genes: ETEC_0037

8. D-Carnitine-CoA Ligase (CRNDCAL2)
   ATP + CoA + D-Carnitine => ADP + D-carnitinyl-CoA + Phosphate  (cytosol)
   Genes: ETEC_0037

9. cytochrome oxidase bd (ubiquinol-8: 2 protons) (periplasm) (CYTBDpp)
   2 H+ [cytosol] + 0.5 O2 [cytosol] + Ubiquinol-8 [cytosol] => H2O [cytosol] + 2 H+ [periplasm] + Ubiquinone-8 [cytosol]
   Genes: ETEC_1047 and ETEC_1048

10. cytochrome oxidase bo3 (ubiquinol-8: 4 protons) (periplasm) (CYTBO3_4pp)
   4 H+ [cytosol] + 0.5 O2 [cytosol] + Ubiquinol-8 [cytosol] => H2O [cytosol] + 4 H+ [periplasm] + Ubiquinone-8 [cytosol]
   Genes: cyoD and ETEC_0483 and ETEC_0484 and ETEC_0485

11. formate dehydrogenase (quinone-8) (periplasm) (FDH4pp)
   Formate [periplasm] + 2 H+ [cytosol] + Ubiquinone-8 [cytosol] => CO2 [periplasm] + H+ [periplasm] + Ubiquinol-8 [cytosol]
   Genes: (ETEC_4162 and ETEC_4163 and ETEC_1545) or (ETEC_1545 and ETEC_1546 and ETEC_1547)

12. glycerol-3-phosphate dehydrogenase (ubiquinone-8) (G3PD5)
   Glycerol 3-phosphate + Ubiquinone-8 => Dihydroxyacetone phosphate + Ubiquinol-8  (cytosol)
   Genes: (ETEC_2374 and ETEC_2375 and ETEC_2376) or ETEC_3675

13. Glucose dehydrogenase (ubiquinone-8 as acceptor) (periplasm) (GLCDpp)
   D-Glucose [periplasm] + H2O [periplasm] + Ubiquinone-8 [cytosol] => D-Gluconate [periplasm] + H+ [periplasm] + Ubiquinol-8 [cytosol]
   Genes: ETEC_0120 or ETEC_0904

14. hydrogenase (ubiquinone-8: 2 protons) (periplasm) (HYD1pp)
   H2 [cytosol] + 2 H+ [cytosol] + Ubiquinone-8 [cytosol] => 2 H+ [periplasm] + Ubiquinol-8 [cytosol]
   Genes: (ETEC_1041 and ETEC_1042 and ETEC_1043) or (ETEC_3268 and ETEC_3269 and ETEC_3270 and ETEC_3271) or (ETEC_2910 and ETEC_2911 and ETEC_2592 and ETEC_2913 and ETEC_2914 and ETEC_2915)

15. D-lactate dehydrogenase (LDH_D2)
   D-Lactate + Ubiquinone-8 => Pyruvate + Ubiquinol-8  (cytosol)
   Genes: ETEC_2269

16. pyruvate oxidase (POX)
   H2O + Pyruvate + Ubiquinone-8 => Acetate + CO2 + Ubiquinol-8  (cytosol)
   Genes: ETEC_0938

17. NADH dehydrogenase (ubiquinone-8 & 3 protons) (periplasm) (NADH16pp), EC 1.6.5.3
   4 H+ [cytosol] + NADH [cytosol] + Ubiquinone-8 [cytosol] => 3 H+ [periplasm] + NAD+ [cytosol] + Ubiquinol-8 [cytosol]
   Genes: ETEC_2411 and ETEC_2412 and ETEC_2413 and ETEC_2414 and ETEC_2415 and ETEC_2416 and ETEC_2417 and ETEC_2418 and ETEC_2419 and ETEC_2420 and ETEC_2421 and ETEC_2422 and ETEC_2423

18. NADH dehydrogenase (ubiquinone-8 ) (NADH5)
   H+ + NADH + Ubiquinone-8 => NAD+ + Ubiquinol-8  (cytosol)
   Genes: ETEC_1174

19. NADPH Quinone Reductase (Ubiquinone-8) (NADPHQR2)
   H+ + NADPH + Ubiquinone-8 => NADP+ + Ubiquinol-8  (cytosol)
   Genes: ETEC_3300

20. NAD transhydrogenase (NADTRHD), EC 1.6.1.1, 1.6.1.2, 1.6.1.3
   NAD+ + NADPH => NADH + NADP+  (cytosol)
   Genes: ETEC_4230 or (ETEC_1636 and ETEC_1637)

21. Nitrate reductase (Ubiquinol-8) (periplasm) (NO3R1pp)
   2 H+ [cytosol] + Nitrate [cytosol] + Ubiquinol-8 [cytosol] => H2O [cytosol] + 2 H+ [periplasm] + Nitrite [cytosol] + Ubiquinone-8 [cytosol]
   Genes: (ETEC_1536 and ETEC_1537 and ETEC_1332 and ETEC_1331) or (ETEC_1331 and ETEC_1332 and ETEC_1333 and ETEC_1334)

22. nitrite Reductase (NADH) (NTRIR2x), EC 1.7.1.15, 1.7.1.4
   5 H+ + 3 NADH + Nitrite => 2 H2O + 3 NAD+ + Ammonium  (cytosol)
   Genes: ETEC_3616 and ETEC_3617

23. quinol monooxygenase (Ubiquinol-8) (QMO2)
   2 O2 + Ubiquinol-8 => 2 H+ + 2 Superoxide anion + Ubiquinone-8  (cytosol)
   Genes: ETEC_3301

24. succinate dehydrogenase (irreversible) (SUCDi)
   Ubiquinone-8 + Succinate => Fumarate + Ubiquinol-8  (cytosol)
   Genes: ETEC_0732 and ETEC_0733 and ETEC_0734 and ETEC_0735

25. NAD(P) transhydrogenase (periplasm) (THD2pp), EC 1.6.1.1
   2 H+ [periplasm] + NADH [cytosol] + NADP+ [cytosol] => 2 H+ [cytosol] + NAD+ [cytosol] + NADPH [cytosol]
   Genes: ETEC_1636 and ETEC_1637

26. thioredoxin reductase (NADPH) (TRDR), EC 1.6.4.5, 1.8.1.9
   H+ + NADPH + Oxidized thioredoxin => NADP+ + Reduced thioredoxin  (cytosol)
   Genes: (ETEC_4063 and ETEC_0956) or (ETEC_0956 and ETEC_2795)

27. cytochrome oxidase bd (menaquinol-8: 2 protons) (periplasm) (CYTBD2pp)
   2 H+ [cytosol] + Menaquinol 8 [cytosol] + 0.5 O2 [cytosol] => H2O [cytosol] + 2 H+ [periplasm] + Menaquinone 8 [cytosol]
   Genes: ETEC_1047 and ETEC_1048

28. Formate Dehydrogenase (menaquinone-8) (periplasm) (FDH5pp)
   Formate [periplasm] + 2 H+ [cytosol] + Menaquinone 8 [cytosol] => CO2 [periplasm] + H+ [periplasm] + Menaquinol 8 [cytosol]
   Genes: (ETEC_1545 and ETEC_1546 and ETEC_1547) or (ETEC_4162 and ETEC_4163 and ETEC_1545)

29. Dimethyl sulfoxide reductase (Menaquinol 8) (DMSOR1)
   Dimethyl sulfoxide + Menaquinol 8 => Dimethyl sulfide + H2O + Menaquinone 8  (cytosol)
   Genes: ETEC_0962 and ETEC_0963 and ETEC_0964

30. glycerol-3-phosphate dehydrogenase (menaquinone-8) (G3PD6)
   Glycerol 3-phosphate + Menaquinone 8 => Dihydroxyacetone phosphate + Menaquinol 8  (cytosol)
   Genes: ETEC_2374 and ETEC_2375 and ETEC_2376

31. Dimethyl sulfoxide reductase (Menaquinol 8) (periplasm) (DMSOR1pp)
   Dimethyl sulfoxide [periplasm] + Menaquinol 8 [cytosol] => Dimethyl sulfide [periplasm] + H2O [periplasm] + Menaquinone 8 [cytosol]
   Genes: torZ and ETEC_1906

32. Hydrogenase (menaquinone8: 2 protons) (periplasm) (HYD2pp)
   H2 [cytosol] + 2 H+ [cytosol] + Menaquinone 8 [cytosol] => 2 H+ [periplasm] + Menaquinol 8 [cytosol]
   Genes: (ETEC_1041 and ETEC_1042 and ETEC_1043) or (ETEC_3268 and ETEC_3269 and ETEC_3270 and ETEC_3271)

33. Nitrate reductase (Menaquinol-8) (periplasm) (NO3R2pp)
   2 H+ [cytosol] + Menaquinol 8 [cytosol] + Nitrate [cytosol] => H2O [cytosol] + 2 H+ [periplasm] + Menaquinone 8 [cytosol] + Nitrite [cytosol]
   Genes: (ETEC_1536 and ETEC_1537 and ETEC_1332 and ETEC_1331) or (ETEC_1331 and ETEC_1332 and ETEC_1333 and ETEC_1334)

34. NADH dehydrogenase (menaquinone-8 & 0 protons) (NADH10)
   H+ + Menaquinone 8 + NADH => Menaquinol 8 + NAD+  (cytosol)
   Genes: ETEC_1174

35. quinol monooxygenase (menaquinol 8) (QMO3)
   Menaquinol 8 + 2 O2 => 2 H+ + Menaquinone 8 + 2 Superoxide anion  (cytosol)
   Genes: ETEC_3301

36. NADH dehydrogenase (menaquinone-8 & 3 protons) (periplasm) (NADH17pp), EC 1.6.5.3
   4 H+ [cytosol] + Menaquinone 8 [cytosol] + NADH [cytosol] => 3 H+ [periplasm] + Menaquinol 8 [cytosol] + NAD+ [cytosol]
   Genes: ETEC_2411 and ETEC_2412 and ETEC_2413 and ETEC_2414 and ETEC_2415 and ETEC_2416 and ETEC_2417 and ETEC_2418 and ETEC_2419 and ETEC_2420 and ETEC_2421 and ETEC_2422 and ETEC_2423

37. Trimethylamine N-oxide reductase (menaquinol 8) (TMAOR1)
   H+ + Menaquinol 8 + Trimethylamine N-oxide => H2O + Menaquinone 8 + trimethylamine  (cytosol)
   Genes: ETEC_0962 and ETEC_0963 and ETEC_0964

38. NADPH Quinone Reductase (Menaquinone-8) (NADPHQR3)
   H+ + Menaquinone 8 + NADPH => Menaquinol 8 + NADP+  (cytosol)
   Genes: ETEC_3300

39. Trimethylamine N-oxide reductase (menaquinol 8) (periplasm) (TMAOR1pp)
   H+ [periplasm] + Menaquinol 8 [cytosol] + Trimethylamine N-oxide [periplasm] => H2O [periplasm] + Menaquinone 8 [cytosol] + trimethylamine [periplasm]
   Genes: (ETEC_1065 and ETEC_1066) or (torZ and ETEC_1906)

40. Dimethyl sulfoxide reductase (Demethylmenaquinol 8) (DMSOR2)
   2-Demethylmenaquinol 8 + Dimethyl sulfoxide => 2-Demethylmenaquinone 8 + Dimethyl sulfide + H2O  (cytosol)
   Genes: ETEC_0962 and ETEC_0963 and ETEC_0964

41. glycerol-3-phosphate dehydrogenase (demethylmenaquinone-8) (G3PD7), EC 1.1.99.5
   2-Demethylmenaquinone 8 + Glycerol 3-phosphate => 2-Demethylmenaquinol 8 + Dihydroxyacetone phosphate  (cytosol)
   Genes: ETEC_2374 and ETEC_2375 and ETEC_2376

42. Dimethyl sulfoxide reductase (Demethylmenaquinol 8) (periplasm) (DMSOR2pp)
   2-Demethylmenaquinol 8 [cytosol] + Dimethyl sulfoxide [periplasm] => 2-Demethylmenaquinone 8 [cytosol] + Dimethyl sulfide [periplasm] + H2O [periplasm]
   Genes: torZ and ETEC_1906

43. Hydrogenase (Demethylmenaquinone-8: 2 protons) (periplasm) (HYD3pp), EC 1.18.99.1
   2-Demethylmenaquinone 8 [cytosol] + H2 [cytosol] + 2 H+ [cytosol] => 2-Demethylmenaquinol 8 [cytosol] + 2 H+ [periplasm]
   Genes: (ETEC_1041 and ETEC_1042 and ETEC_1043) or (ETEC_3268 and ETEC_3269 and ETEC_3270 and ETEC_3271)

44. Trimethylamine N-oxide reductase (demethylmenaquinol 8) (TMAOR2)
   2-Demethylmenaquinol 8 + H+ + Trimethylamine N-oxide => 2-Demethylmenaquinone 8 + H2O + trimethylamine  (cytosol)
   Genes: ETEC_0962 and ETEC_0963 and ETEC_0964

45. NADH dehydrogenase (demethylmenaquinone-8 & 3 protons) (periplasm) (NADH18pp), EC 1.6.5.3
   2-Demethylmenaquinone 8 [cytosol] + 4 H+ [cytosol] + NADH [cytosol] => 2-Demethylmenaquinol 8 [cytosol] + 3 H+ [periplasm] + NAD+ [cytosol]
   Genes: ETEC_2411 and ETEC_2412 and ETEC_2413 and ETEC_2414 and ETEC_2415 and ETEC_2416 and ETEC_2417 and ETEC_2418 and ETEC_2419 and ETEC_2420 and ETEC_2421 and ETEC_2422 and ETEC_2423

46. Trimethylamine N-oxide reductase (demethylmenaquinol 8) (periplasm) (TMAOR2pp)
   2-Demethylmenaquinol 8 [cytosol] + H+ [periplasm] + Trimethylamine N-oxide [periplasm] => 2-Demethylmenaquinone 8 [cytosol] + H2O [periplasm] + trimethylamine [periplasm]
   Genes: (ETEC_1065 and ETEC_1066) or (torZ and ETEC_1906)

47. NADH dehydrogenase (demethylmenaquinone-8 & 0 protons) (NADH9)
   2-Demethylmenaquinone 8 + H+ + NADH => 2-Demethylmenaquinol 8 + NAD+  (cytosol)
   Genes: ETEC_1174

48. NADPH Quinone Reductase (2-Demethylmenaquinone-8) (NADPHQR4)
   2-Demethylmenaquinone 8 + H+ + NADPH => 2-Demethylmenaquinol 8 + NADP+  (cytosol)
   Genes: ETEC_3300